Xylan Metabolism in an organism or community that the file does not name
Subsystem of B_obeum (behzadk/ParaGEM), a genome-scale metabolic model of an organism or community that the file does not name. It holds 4 reactions and 1 gene.
The model file names no subsystems; reactions are grouped by the subsystem or pathway that their identifiers have in BiGG, VMH, KEGG or MetaCyc, so a group may be only a fragment of its pathway.

1. Alpha-glucuronidase, de-branching xylan
   H2O + Xylan (4 backbone units, 1 glcur side chain) ⇌ D-Glucuronate + Xylotetraose  (cytosol)

2. Exo-xylosidase
   3 H2O + Xylotetraose ⇌ 4 D-Xylose  (cytosol)
   Genes: EDM86830_1

3. Exo-xylosidase
   2 H2O + Xylotriose ⇌ 3 D-Xylose  (cytosol)
   Genes: EDM86830_1

4. Exo-xylosidase
   H2O + Xylobiose ⇌ 2 D-Xylose  (cytosol)
   Genes: EDM86830_1